Fatty acid synthesis in Escherichia albertii TW07627
Subsystem of AGORA 1.03 Escherichia albertii TW07627, a genome-scale metabolic model of Escherichia albertii TW07627. It holds 146 reactions and 17 genes.

1. 3-hydroxyacyl-[acyl-carrier-protein] dehydratase (n-C12:1), EC 4.2.1.61
   (R)-3-hydroxy-cis-dodec-5-enoyl-[acyl-carrier protein] => H2O + trans-3-cis-5-dodecenoyl-[acyl-carrier protein]  (cytosol)

2. enoyl-[acyl-carrier-protein] reductase (NADH) (n-C12:1), EC 1.3.1.9
   H+ + NADH + trans-3-cis-5-dodecenoyl-[acyl-carrier protein] => cis-dodec-5-enoyl-[acyl-carrier protein] (n-C12:1) + NAD+  (cytosol)

3. 3-oxoacyl-[acyl-carrier-protein] synthase (n-C14:1), EC 2.3.1.41
   cis-dodec-5-enoyl-[acyl-carrier protein] (n-C12:1) + H+ + Malonyl-[acyl-carrier protein] => 3-oxo-cis-myristol-7-eoyl-[acyl-carrier protein] + acyl carrier protein + CO2  (cytosol)

4. acyl-[acyl-carrier-protein] synthetase  (n-C12:0), EC 6.2.1.
   acyl carrier protein + ATP + laurate => AMP + Dodecanoyl-ACP (n-C12:0ACP) + Diphosphate  (cytosol)

5. 3-oxoacyl-[acyl-carrier-protein] synthase (n-C14:0), EC 2.3.1.86
   Dodecanoyl-ACP (n-C12:0ACP) + H+ + Malonyl-[acyl-carrier protein] => 3-Oxotetradecanoyl-[acyl-carrier protein] + acyl carrier protein + CO2  (cytosol)
   Genes: ((g.1841.peg.1949) and (g.1841.peg.1408)) or ((g.1841.peg.91))

6. 3-oxoacyl-[acyl-carrier-protein] reductase (n-C14:0), EC 1.1.1.100, 2.3.1.-, 2.3.1.85
   3-Oxotetradecanoyl-[acyl-carrier protein] + H+ + NADPH <=> (R)-3-Hydroxytetradecanoyl-[acyl-carrier protein] + NADP+  (cytosol)
   Genes: g.1841.peg.3443 or g.1841.peg.1678 or g.1841.peg.1912 or g.1841.peg.2209

7. 3-hydroxyacyl-[acyl-carrier-protein] dehydratase (n-C14:0), EC 2.3.1.-, 2.3.1.85, 2.3.1.86
   (R)-3-Hydroxytetradecanoyl-[acyl-carrier protein] => H2O + trans-Tetradec-2-enoyl-[acyl-carrier protein]  (cytosol)
   Genes: g.1841.peg.2441

8. enoyl-[acyl-carrier-protein] reductase (NADH) (n-C14:0), EC 2.3.1.-
   H+ + NADH + trans-Tetradec-2-enoyl-[acyl-carrier protein] => Myristoyl-ACP (n-C14:0ACP) + NAD+  (cytosol)
   Genes: g.1841.peg.1534

9. 3-oxoacyl-[acyl-carrier-protein] synthase (n-C16:0), EC 2.3.1.86
   H+ + Malonyl-[acyl-carrier protein] + Myristoyl-ACP (n-C14:0ACP) => 3-Oxohexadecanoyl-[acyl-carrier protein] + acyl carrier protein + CO2  (cytosol)
   Genes: ((g.1841.peg.1408) and (g.1841.peg.1949)) or ((g.1841.peg.91))

10. 3-oxoacyl-[acyl-carrier-protein] reductase (n-C16:0), EC 1.1.1.100, 2.3.1.-, 2.3.1.85
   3-Oxohexadecanoyl-[acyl-carrier protein] + H+ + NADPH <=> R-3-hydroxypalmitoyl-[acyl-carrier protein] + NADP+  (cytosol)
   Genes: g.1841.peg.1678 or g.1841.peg.2209 or g.1841.peg.1912 or g.1841.peg.3443

11. 3-hydroxyacyl-[acyl-carrier-protein] dehydratase (n-C16:0), EC 2.3.1.-, 2.3.1.85, 2.3.1.86
   R-3-hydroxypalmitoyl-[acyl-carrier protein] => H2O + trans-Hexadec-2-enoyl-[acyl-carrier protein]  (cytosol)
   Genes: g.1841.peg.2441

12. enoyl-[acyl-carrier-protein] reductase (NADH) (n-C16:0), EC 1.3.1.9
   H+ + NADH + trans-Hexadec-2-enoyl-[acyl-carrier protein] => NAD+ + Palmitoyl-ACP (n-C16:0ACP)  (cytosol)
   Genes: g.1841.peg.1534

13. 3-oxoacyl-[acyl-carrier-protein] synthase (n-C18:0), EC 2.3.1.41
   H+ + Malonyl-[acyl-carrier protein] + Palmitoyl-ACP (n-C16:0ACP) => 3-Oxooctadecanoyl-[acyl-carrier protein] + acyl carrier protein + CO2  (cytosol)
   Genes: (g.1841.peg.1408) and (g.1841.peg.1949)

14. 3-oxoacyl-[acyl-carrier-protein] reductase (n-C18:0), EC 1.1.1.100
   3-Oxooctadecanoyl-[acyl-carrier protein] + H+ + NADPH <=> (R)-3-Hydroxyoctadecanoyl-[acyl-carrier protein] + NADP+  (cytosol)
   Genes: g.1841.peg.3443 or g.1841.peg.1678 or g.1841.peg.2209 or g.1841.peg.1912

15. 3-hydroxyacyl-[acyl-carrier-protein] dehydratase (n-C18:0), EC 2.3.1.-, 4.2.1.-, 4.2.1.61
   (R)-3-Hydroxyoctadecanoyl-[acyl-carrier protein] => H2O + trans-octadec-2-enoyl-[acyl-carrier protein]  (cytosol)

16. enoyl-[acyl-carrier-protein] reductase (NADH) (n-C18:0), EC 1.3.1.9
   H+ + NADH + trans-octadec-2-enoyl-[acyl-carrier protein] => NAD+ + Octadecanoyl-ACP (n-C18:0ACP)  (cytosol)
   Genes: g.1841.peg.1534

17. 3-hydroxy-palmetoyl-ACP synthesis
   2 H+ + Malonyl-[acyl-carrier protein] + Myristoyl-ACP (n-C14:0ACP) + NADPH => R-3-hydroxypalmitoyl-[acyl-carrier protein] + acyl carrier protein + CO2 + NADP+  (cytosol)

18. 3-hydroxyacyl-[acyl-carrier-protein] dehydratase (n-C14:1), EC 4.2.1.61
   (R)-3-hydroxy-cis-myristol-7-eoyl-[acyl-carrier protein] => H2O + trans-3-cis-7-myristoleoyl-[acyl-carrier protein]  (cytosol)

19. enoyl-[acyl-carrier-protein] reductase (NADH) (n-C14:1), EC 1.3.1.9
   H+ + NADH + trans-3-cis-7-myristoleoyl-[acyl-carrier protein] => NAD+ + cis-tetradec-7-enoyl-[acyl-carrier protein] (n-C14:1)  (cytosol)

20. 3-oxoacyl-[acyl-carrier-protein] synthase (n-C16:1), EC 2.3.1.41
   H+ + Malonyl-[acyl-carrier protein] + cis-tetradec-7-enoyl-[acyl-carrier protein] (n-C14:1) => 3-oxo-cis-palm-9-eoyl-[acyl-carrier protein] + acyl carrier protein + CO2  (cytosol)

21. 3-hydroxyacyl-[acyl-carrier-protein] dehydratase (n-C16:1), EC 4.2.1.61
   (R)-3-hydroxy-cis-palm-9-eoyl-[acyl-carrier protein] => H2O + trans-3-cis-9-palmitoleoyl-[acyl-carrier protein]  (cytosol)

22. enoyl-[acyl-carrier-protein] reductase (NADH) (n-C16:1), EC 1.3.1.9
   H+ + NADH + trans-3-cis-9-palmitoleoyl-[acyl-carrier protein] => cis-hexadec-9-enoyl-[acyl-carrier protein] (n-C16:1) + NAD+  (cytosol)

23. 3-oxoacyl-[acyl-carrier-protein] synthase (n-C18:1), EC 2.3.1.179
   H+ + cis-hexadec-9-enoyl-[acyl-carrier protein] (n-C16:1) + Malonyl-[acyl-carrier protein] => 3-oxo-cis-vacc-11-enoyl-[acyl-carrier protein] + acyl carrier protein + CO2  (cytosol)

24. 3-hydroxyacyl-[acyl-carrier-protein] dehydratase (n-C18:1), EC 4.2.1.61
   (R)-3-hydroxy-cis-vacc-11-enoyl-[acyl-carrier protein] => H2O + trans-3-cis-11-vacceoyl-[acyl-carrier protein]  (cytosol)

25. enoyl-[acyl-carrier-protein] reductase (NADH) (n-C18:1), EC 1.3.1.9
   H+ + NADH + trans-3-cis-11-vacceoyl-[acyl-carrier protein] => NAD+ + cis-octadec-11-enoyl-[acyl-carrier protein] (n-C18:1)  (cytosol)

26. 3-oxoacyl-[acyl-carrier-protein] synthase (n-C12:1), EC 2.3.1.41
   cis-dec-3-enoyl-[acyl-carrier protein] (n-C10:1) + H+ + Malonyl-[acyl-carrier protein] => 3-oxo-cis-dodec-5-enoyl-[acyl-carrier protein] + acyl carrier protein + CO2  (cytosol)

27. 2-methylpropionyl-ACPmalonyl-[acyl-carrier-protein] C-acyltransferase (decarboxylating)
   2-methylpropionyl-ACP,isobutyryl-ACP + H+ + Malonyl-[acyl-carrier protein] => 4-methyl-3-oxo-pentanoyl-ACP + acyl carrier protein + CO2  (cytosol)
   Genes: (g.1841.peg.1949) and (g.1841.peg.1408)

28. 4-methyl-3-oxo-pentanoyl-ACPNADP+ oxidoreductase
   4-methyl-3-oxo-pentanoyl-ACP + H+ + NADPH <=> 4-methyl-3-hydroxy-pentanoyl-ACP + NADP+  (cytosol)
   Genes: g.1841.peg.3443 or g.1841.peg.1912 or g.1841.peg.2209 or g.1841.peg.1678

29. 3-methylbutanoyl-ACPmalonyl-[acyl-carrier-protein] C-acyltransferase (decarboxylating)
   3-methylbutanoyl-ACP,isovaleryl-ACP + H+ + Malonyl-[acyl-carrier protein] => 5-methyl-3-oxo-hexanoyl-ACP + acyl carrier protein + CO2  (cytosol)
   Genes: (g.1841.peg.1408) and (g.1841.peg.1949)

30. 5-methyl-3-oxo-hexanoyl-ACPNADP+ oxidoreductase
   5-methyl-3-oxo-hexanoyl-ACP + H+ + NADPH <=> 5-methyl-3-hydroxy-hexanoyl-ACP + NADP+  (cytosol)
   Genes: g.1841.peg.1678 or g.1841.peg.2209 or g.1841.peg.1912 or g.1841.peg.3443

31. 5-methyl-3-hydroxy-hexanoyl-ACP hydro-lyase
   5-methyl-3-hydroxy-hexanoyl-ACP => 5-methyl-trans-hex-2-enoyl-ACP + H2O  (cytosol)
   Genes: unknown gene

32. 5-methyl-trans-hex-2-enoyl-ACPNAD+ oxidoreductase (A-specific)
   5-methyl-trans-hex-2-enoyl-ACP + H+ + NADH => 5-methyl-hexanoyl-ACP + NAD+  (cytosol)
   Genes: g.1841.peg.1534

33. 5-methyl-hexanoyl-ACPmalonyl-[acyl-carrier-protein] C-acyltransferase (decarboxylating)
   5-methyl-hexanoyl-ACP + H+ + Malonyl-[acyl-carrier protein] => 7-methyl-3-oxo-octanoyl-ACP + acyl carrier protein + CO2  (cytosol)
   Genes: (g.1841.peg.1408) and (g.1841.peg.1949)

34. 7-methyl-3-oxo-octanoyl-ACPNADP+ oxidoreductase
   7-methyl-3-oxo-octanoyl-ACP + H+ + NADPH <=> 7-methyl-3-hydroxy-octanoyl-ACP + NADP+  (cytosol)
   Genes: g.1841.peg.3443 or g.1841.peg.1678 or g.1841.peg.2209 or g.1841.peg.1912

35. 7-methyl-3-hydroxy-octanoyl-ACP hydro-lyase
   7-methyl-3-hydroxy-octanoyl-ACP => 7-methyl-trans-oct-2-enoyl-ACP + H2O  (cytosol)
   Genes: unknown gene

36. 7-methyl-trans-oct-2-enoyl-ACPNAD+ oxidoreductase (A-specific)
   7-methyl-trans-oct-2-enoyl-ACP + H+ + NADH => 7-methyl-octanoyl-ACP + NAD+  (cytosol)
   Genes: g.1841.peg.1534

37. 7-methyl-octanoyl-ACPmalonyl-[acyl-carrier-protein] C-acyltransferase (decarboxylating)
   7-methyl-octanoyl-ACP + H+ + Malonyl-[acyl-carrier protein] => 9-methyl-3-oxo-decanoyl-ACP + acyl carrier protein + CO2  (cytosol)
   Genes: (g.1841.peg.1408) and (g.1841.peg.1949)

38. 9-methyl-3-oxo-decanoyl-ACPNADP+ oxidoreductase
   9-methyl-3-oxo-decanoyl-ACP + H+ + NADPH <=> 9-methyl-3-hydroxy-decanoyl-ACP + NADP+  (cytosol)
   Genes: g.1841.peg.3443 or g.1841.peg.1678 or g.1841.peg.1912 or g.1841.peg.2209

39. 9-methyl-3-hydroxy-decanoyl-ACP hydro-lyase
   9-methyl-3-hydroxy-decanoyl-ACP => 9-methyl-trans-dec-2-enoyl-ACP + H2O  (cytosol)
   Genes: unknown gene

40. 9-methyl-trans-dec-2-enoyl-ACPNAD+ oxidoreductase (A-specific)
   9-methyl-trans-dec-2-enoyl-ACP + H+ + NADH => 9-methyl-decanoyl-ACP + NAD+  (cytosol)
   Genes: g.1841.peg.1534

41. 9-methyl-decanoyl-ACPmalonyl-[acyl-carrier-protein] C-acyltransferase (decarboxylating)
   9-methyl-decanoyl-ACP + H+ + Malonyl-[acyl-carrier protein] => 11-methyl-3-oxo-dodecanoyl-ACP + acyl carrier protein + CO2  (cytosol)
   Genes: (g.1841.peg.1408) and (g.1841.peg.1949)

42. 11-methyl-3-oxo-dodecanoyl-ACPNADP+ oxidoreductase
   11-methyl-3-oxo-dodecanoyl-ACP + H+ + NADPH <=> 11-methyl-3-hydroxy-dodecanoyl-ACP + NADP+  (cytosol)
   Genes: g.1841.peg.1912 or g.1841.peg.2209 or g.1841.peg.1678 or g.1841.peg.3443

43. 11-methyl-3-hydroxy-dodecanoyl-ACP hydro-lyase
   11-methyl-3-hydroxy-dodecanoyl-ACP => 11-methyl-trans-dodec-2-enoyl-ACP + H2O  (cytosol)
   Genes: unknown gene

44. 11-methyl-trans-dodec-2-enoyl-ACPNAD+ oxidoreductase (A-specific)
   11-methyl-trans-dodec-2-enoyl-ACP + H+ + NADH => 11-methyl-dodecanoyl-ACP + NAD+  (cytosol)
   Genes: g.1841.peg.1534

45. 11-methyl-dodecanoyl-ACPmalonyl-[acyl-carrier-protein] C-acyltransferase (decarboxylating)
   11-methyl-dodecanoyl-ACP + H+ + Malonyl-[acyl-carrier protein] => 13-methyl-3-oxo-tetra-decanoyl-ACP + acyl carrier protein + CO2  (cytosol)
   Genes: (g.1841.peg.1949) and (g.1841.peg.1408)

46. 13-methyl-3-oxo-tetra-decanoyl-ACPNADP+ oxidoreductase
   13-methyl-3-oxo-tetra-decanoyl-ACP + H+ + NADPH <=> 13-methyl-3-hydroxy-tetra-decanoyl-ACP + NADP+  (cytosol)
   Genes: g.1841.peg.3443 or g.1841.peg.1678 or g.1841.peg.2209 or g.1841.peg.1912

47. 13-methyl-3-hydroxy-tetra-decanoyl-ACP hydro-lyase
   13-methyl-3-hydroxy-tetra-decanoyl-ACP => 13-methyl-trans-tetra-dec-2-enoyl-ACP + H2O  (cytosol)
   Genes: unknown gene

48. 13-methyl-trans-tetra-dec-2-enoyl-ACPNAD+ oxidoreductase (A-specific)
   13-methyl-trans-tetra-dec-2-enoyl-ACP + H+ + NADH => 13-methyl-tetra-decanoyl-ACP + NAD+  (cytosol)
   Genes: g.1841.peg.1534

49. 13-methyl-tetra-decanoyl-ACPmalonyl-[acyl-carrier-protein] C-acyltransferase (decarboxylating)
   13-methyl-tetra-decanoyl-ACP + H+ + Malonyl-[acyl-carrier protein] => 15-methyl-3-oxo-hexa-decanoyl-ACP + acyl carrier protein + CO2  (cytosol)
   Genes: (g.1841.peg.1949) and (g.1841.peg.1408)

50. 15-methyl-3-oxo-hexa-decanoyl-ACPNADP+ oxidoreductase
   15-methyl-3-oxo-hexa-decanoyl-ACP + H+ + NADPH <=> 15-methyl-3-hydroxy-hexa-decanoyl-ACP + NADP+  (cytosol)
   Genes: g.1841.peg.3443 or g.1841.peg.1678 or g.1841.peg.1912 or g.1841.peg.2209

51. 15-methyl-3-hydroxy-hexa-decanoyl-ACP hydro-lyase
   15-methyl-3-hydroxy-hexa-decanoyl-ACP => 15-methyl-trans-hexa-dec-2-enoyl-ACP + H2O  (cytosol)
   Genes: unknown gene

52. 15-methyl-trans-hexa-dec-2-enoyl-ACPNAD+ oxidoreductase (A-specific)
   15-methyl-trans-hexa-dec-2-enoyl-ACP + H+ + NADH => 15-methyl-hexa-decanoyl-ACP + NAD+  (cytosol)
   Genes: g.1841.peg.1534

53. 4-methyl-3-oxo-hexanoyl-ACPmalonyl-[acyl-carrier-protein] C-acyltransferase (decarboxylating)
   2-methylbutanoyl-ACP,2-methylbutyryl-ACP + H+ + Malonyl-[acyl-carrier protein] => 4-methyl-3-oxo-hexanoyl-ACP + acyl carrier protein + CO2  (cytosol)
   Genes: (g.1841.peg.1949) and (g.1841.peg.1408)

54. 4-methyl-3-oxo-hexanoyl-ACPNADP+ oxidoreductase
   4-methyl-3-oxo-hexanoyl-ACP + H+ + NADPH <=> 4-methyl-3-hydroxy-hexanoyl-ACP + NADP+  (cytosol)
   Genes: g.1841.peg.1678 or g.1841.peg.1912 or g.1841.peg.2209 or g.1841.peg.3443

55. 4-methyl-3-hydroxy-hexanoyl-ACP hydro-lyase
   4-methyl-3-hydroxy-hexanoyl-ACP => 4-methyl-trans-hex-2-enoyl-ACP + H2O  (cytosol)
   Genes: unknown gene

56. 4-methyl-trans-hex-2-enoyl-ACPNAD+ oxidoreductase (A-specific)
   4-methyl-trans-hex-2-enoyl-ACP + H+ + NADH => 4-methyl-hexanoyl-ACP + NAD+  (cytosol)
   Genes: g.1841.peg.1534

57. 4-methyl-hexanoyl-ACPmalonyl-[acyl-carrier-protein] C-acyltransferase (decarboxylating)
   4-methyl-hexanoyl-ACP + H+ + Malonyl-[acyl-carrier protein] => 6-methyl-3-oxo-octanoyl-ACP + acyl carrier protein + CO2  (cytosol)
   Genes: (g.1841.peg.1408) and (g.1841.peg.1949)

58. 6-methyl-3-oxo-octanoyl-ACPNADP+ oxidoreductase
   6-methyl-3-oxo-octanoyl-ACP + H+ + NADPH <=> 6-methyl-3-hydroxy-octanoyl-ACP + NADP+  (cytosol)
   Genes: g.1841.peg.3443 or g.1841.peg.1678 or g.1841.peg.2209 or g.1841.peg.1912

59. 6-methyl-3-hydroxy-octanoyl-ACP hydro-lyase
   6-methyl-3-hydroxy-octanoyl-ACP => 6-methyl-trans-oct-2-enoyl-ACP + H2O  (cytosol)
   Genes: unknown gene

60. 6-methyl-trans-oct-2-enoyl-ACPNAD+ oxidoreductase (A-specific)
   6-methyl-trans-oct-2-enoyl-ACP + H+ + NADH => 6-methyl-octanoyl-ACP + NAD+  (cytosol)
   Genes: g.1841.peg.1534

61. 6-methyl-octanoyl-ACPmalonyl-[acyl-carrier-protein] C-acyltransferase (decarboxylating)
   6-methyl-octanoyl-ACP + H+ + Malonyl-[acyl-carrier protein] => 8-methyl-3-oxo-decanoyl-ACP + acyl carrier protein + CO2  (cytosol)
   Genes: (g.1841.peg.1408) and (g.1841.peg.1949)

62. 8-methyl-3-oxo-decanoyl-ACPNADP+ oxidoreductase
   8-methyl-3-oxo-decanoyl-ACP + H+ + NADPH <=> 8-methyl-3-hydroxy-decanoyl-ACP + NADP+  (cytosol)
   Genes: g.1841.peg.1678 or g.1841.peg.2209 or g.1841.peg.1912 or g.1841.peg.3443

63. 8-methyl-3-hydroxy-decanoyl-ACP hydro-lyase
   8-methyl-3-hydroxy-decanoyl-ACP => 8-methyl-trans-dec-2-enoyl-ACP + H2O  (cytosol)
   Genes: unknown gene

64. 8-methyl-trans-dec-2-enoyl-ACPNAD+ oxidoreductase (A-specific)
   8-methyl-trans-dec-2-enoyl-ACP + H+ + NADH => 8-methyl-decanoyl-ACP + NAD+  (cytosol)
   Genes: g.1841.peg.1534

65. 8-methyl-decanoyl-ACPmalonyl-[acyl-carrier-protein] C-acyltransferase (decarboxylating)
   8-methyl-decanoyl-ACP + H+ + Malonyl-[acyl-carrier protein] => 10-methyl-3-oxo-dodecanoyl-ACP + acyl carrier protein + CO2  (cytosol)
   Genes: (g.1841.peg.1949) and (g.1841.peg.1408)

66. 10-methyl-3-oxo-dodecanoyl-ACPNADP+ oxidoreductase
   10-methyl-3-oxo-dodecanoyl-ACP + H+ + NADPH <=> 10-methyl-3-hydroxy-dodecanoyl-ACP + NADP+  (cytosol)
   Genes: g.1841.peg.3443 or g.1841.peg.1912 or g.1841.peg.2209 or g.1841.peg.1678

67. 10-methyl-3-hydroxy-dodecanoyl-ACP hydro-lyase
   10-methyl-3-hydroxy-dodecanoyl-ACP => 10-methyl-trans-dodec-2-enoyl-ACP + H2O  (cytosol)
   Genes: unknown gene

68. 10-methyl-trans-dodec-2-enoyl-ACPNAD+ oxidoreductase (A-specific)
   10-methyl-trans-dodec-2-enoyl-ACP + H+ + NADH => 10-methyl-dodecanoyl-ACP + NAD+  (cytosol)
   Genes: g.1841.peg.1534

69. 10-methyl-dodecanoyl-ACPmalonyl-[acyl-carrier-protein] C-acyltransferase (decarboxylating)
   10-methyl-dodecanoyl-ACP + H+ + Malonyl-[acyl-carrier protein] => 12-methyl-3-oxo-tetra-decanoyl-ACP + acyl carrier protein + CO2  (cytosol)
   Genes: (g.1841.peg.1408) and (g.1841.peg.1949)

70. 12-methyl-3-oxo-tetra-decanoyl-ACPNADP+ oxidoreductase
   12-methyl-3-oxo-tetra-decanoyl-ACP + H+ + NADPH <=> 12-methyl-3-hydroxy-tetra-decanoyl-ACP + NADP+  (cytosol)
   Genes: g.1841.peg.3443 or g.1841.peg.1678 or g.1841.peg.2209 or g.1841.peg.1912

71. 12-methyl-3-hydroxy-tetra-decanoyl-ACP hydro-lyase
   12-methyl-3-hydroxy-tetra-decanoyl-ACP => 12-methyl-trans-tetra-dec-2-enoyl-ACP + H2O  (cytosol)
   Genes: unknown gene

72. 12-methyl-trans-tetra-dec-2-enoyl-ACPNAD+ oxidoreductase (A-specific)
   12-methyl-trans-tetra-dec-2-enoyl-ACP + H+ + NADH => 12-methyl-tetra-decanoyl-ACP + NAD+  (cytosol)
   Genes: g.1841.peg.1534

73. 12-methyl-tetra-decanoyl-ACPmalonyl-[acyl-carrier-protein] C-acyltransferase (decarboxylating)
   12-methyl-tetra-decanoyl-ACP + H+ + Malonyl-[acyl-carrier protein] => 14-methyl-3-oxo-hexa-decanoyl-ACP + acyl carrier protein + CO2  (cytosol)
   Genes: (g.1841.peg.1949) and (g.1841.peg.1408)

74. 14-methyl-3-oxo-hexa-decanoyl-ACPNADP+ oxidoreductase
   14-methyl-3-oxo-hexa-decanoyl-ACP + H+ + NADPH <=> 14-methyl-3-hydroxy-hexa-decanoyl-ACP + NADP+  (cytosol)
   Genes: g.1841.peg.3443 or g.1841.peg.1912 or g.1841.peg.2209 or g.1841.peg.1678

75. 14-methyl-3-hydroxy-hexa-decanoyl-ACP hydro-lyase
   14-methyl-3-hydroxy-hexa-decanoyl-ACP => 14-methyl-trans-hexa-dec-2-enoyl-ACP + H2O  (cytosol)
   Genes: unknown gene

76. 14-methyl-trans-hexa-dec-2-enoyl-ACPNAD+ oxidoreductase (A-specific)
   14-methyl-trans-hexa-dec-2-enoyl-ACP + H+ + NADH => 14-methyl-hexa-decanoyl-ACP + NAD+  (cytosol)
   Genes: g.1841.peg.1534

77. 10-methyl-trans-undec-2-enoyl-ACPNAD+ oxidoreductase (A-specific)
   10-methyl-trans-undec-2-enoyl-ACP + H+ + NADH => 10-methyl-undecanoyl-ACP + NAD+  (cytosol)
   Genes: g.1841.peg.1534

78. 10-methyl-undecanoyl-ACPmalonyl-[acyl-carrier-protein] C-acyltransferase (decarboxylating)
   10-methyl-undecanoyl-ACP + H+ + Malonyl-[acyl-carrier protein] => 12-methyl-3-oxo-tridecanoyl-ACP + acyl carrier protein + CO2  (cytosol)
   Genes: (g.1841.peg.1949) and (g.1841.peg.1408)

79. 12-methyl-3-oxo-tridecanoyl-ACPNADP+ oxidoreductase
   12-methyl-3-oxo-tridecanoyl-ACP + H+ + NADPH <=> 12-methyl-3-hydroxy-tridecanoyl-ACP + NADP+  (cytosol)
   Genes: g.1841.peg.1912 or g.1841.peg.2209 or g.1841.peg.1678 or g.1841.peg.3443

80. 12-methyl-trans-tridec-2-enoyl-ACPNAD+ oxidoreductase (A-specific)
   12-methyl-trans-tridec-2-enoyl-ACP + H+ + NADH => 12-methyl-tridecanoyl-ACP + NAD+  (cytosol)
   Genes: g.1841.peg.1534

81. 12-methyl-tridecanoyl-ACPmalonyl-[acyl-carrier-protein] C-acyltransferase (decarboxylating)
   12-methyl-tridecanoyl-ACP + H+ + Malonyl-[acyl-carrier protein] => 14-methyl-3-oxo-pentadecanoyl-ACP + acyl carrier protein + CO2  (cytosol)
   Genes: (g.1841.peg.1949) and (g.1841.peg.1408)

82. 14-methyl-3-oxo-pentadecanoyl-ACPNADP+ oxidoreductase
   14-methyl-3-oxo-pentadecanoyl-ACP + H+ + NADPH <=> 14-methyl-3-hydroxy-pentadecanoyl-ACP + NADP+  (cytosol)
   Genes: g.1841.peg.1912 or g.1841.peg.2209 or g.1841.peg.1678 or g.1841.peg.3443

83. 14-methyl-trans-pentadec-2-enoyl-ACPNAD+ oxidoreductase (A-specific)
   14-methyl-trans-pentadec-2-enoyl-ACP + H+ + NADH => 14-methyl-pentadecanoyl-ACP + NAD+  (cytosol)
   Genes: g.1841.peg.1534

84. 4-methyl-trans-pent-2-enoyl-ACPNAD+ oxidoreductase (A-specific)
   4-methyl-trans-pent-2-enoyl-ACP + H+ + NADH => 4-methyl-pentanoyl-ACP + NAD+  (cytosol)
   Genes: g.1841.peg.1534

85. 4-methyl-pentanoyl-ACPmalonyl-[acyl-carrier-protein] C-acyltransferase (decarboxylating)
   4-methyl-pentanoyl-ACP + H+ + Malonyl-[acyl-carrier protein] => 6-methyl-3-oxo-heptanoyl-ACP + acyl carrier protein + CO2  (cytosol)
   Genes: (g.1841.peg.1949) and (g.1841.peg.1408)

86. 6-methyl-3-oxo-heptanoyl-ACPNADP+ oxidoreductase
   6-methyl-3-oxo-heptanoyl-ACP + H+ + NADPH <=> 6-methyl-3-hydroxy-heptanoyl-ACP + NADP+  (cytosol)
   Genes: g.1841.peg.3443 or g.1841.peg.1678 or g.1841.peg.2209 or g.1841.peg.1912

87. 6-methyl-trans-hept-2-enoyl-ACPNAD+ oxidoreductase (A-specific)
   6-methyl-trans-hept-2-enoyl-ACP + H+ + NADH => 6-methyl-heptanoyl-ACP + NAD+  (cytosol)
   Genes: g.1841.peg.1534

88. 6-methyl-heptanoyl-ACPmalonyl-[acyl-carrier-protein] C-acyltransferase (decarboxylating)
   6-methyl-heptanoyl-ACP + H+ + Malonyl-[acyl-carrier protein] => 8-methyl-3-oxo-nonanoyl-ACP + acyl carrier protein + CO2  (cytosol)
   Genes: (g.1841.peg.1408) and (g.1841.peg.1949)

89. 8-methyl-3-oxo-nonanoyl-ACPNADP+ oxidoreductase
   8-methyl-3-oxo-nonanoyl-ACP + H+ + NADPH <=> 8-methyl-3-hydroxy-nonanoyl-ACP + NADP+  (cytosol)
   Genes: g.1841.peg.1678 or g.1841.peg.2209 or g.1841.peg.1912 or g.1841.peg.3443

90. 8-methyl-trans-non-2-enoyl-ACPNAD+ oxidoreductase (A-specific)
   8-methyl-trans-non-2-enoyl-ACP + H+ + NADH => 8-methyl-nonanoyl-ACP + NAD+  (cytosol)
   Genes: g.1841.peg.1534

91. 8-methyl-nonanoyl-ACPmalonyl-[acyl-carrier-protein] C-acyltransferase (decarboxylating)
   8-methyl-nonanoyl-ACP + H+ + Malonyl-[acyl-carrier protein] => 10-methyl-3-oxo-undecanoyl-ACP + acyl carrier protein + CO2  (cytosol)
   Genes: (g.1841.peg.1949) and (g.1841.peg.1408)

92. 10-methyl-3-oxo-undecanoyl-ACPNADP+ oxidoreductase
   10-methyl-3-oxo-undecanoyl-ACP + H+ + NADPH <=> 10-methyl-3-hydroxy-undecanoyl-ACP + NADP+  (cytosol)
   Genes: g.1841.peg.1678 or g.1841.peg.2209 or g.1841.peg.1912 or g.1841.peg.3443

93. 3-hydroxyacyl-CoA dehydratase (3-hydroxyisobutyryl-CoA), EC 4.2.1.17
   2-Methylprop-2-enoyl-CoA + H2O => (S)-3-Hydroxyisobutyryl-CoA  (cytosol)
   Genes: g.1841.peg.788 or g.1841.peg.3021

94. 3-hydroxyacyl-CoA ((R)-3-hydroxybutanoyl-CoA)
   (R)-3-hydroxybutanoyl-CoA(4-) <=> crotonoyl-CoA(4-) + H2O  (cytosol)
   Genes: g.1841.peg.3057

95. 3-hydroxyacyl-CoA dehydratase (3-hydroxybutanoyl-CoA), EC 4.2.1.150, 4.2.1.17, 4.2.1.55
   (S)-3-hydroxybutanoyl-CoA(4-) <=> crotonoyl-CoA(4-) + H2O  (cytosol)
   Genes: g.1841.peg.788 or g.1841.peg.3021

96. 2-Methylprop-2-enoyl-CoA (2-Methylbut-2-enoyl-CoA)
   2-methylcrotonoyl-CoA(4-) + H2O <=> (2S,3S)-3-hydroxy-2-methylbutanoyl-CoA(4-)  (cytosol)
   Genes: g.1841.peg.3021 or g.1841.peg.788

97. 3-hydroxyacyl-CoA dehydrogenase (2-Methylacetoacetyl-CoA), EC 1.1.1.178, 1.1.1.35
   (2S,3S)-3-hydroxy-2-methylbutanoyl-CoA(4-) + NAD+ <=> 2-methylacetoacetyl-CoA(4-) + H+ + NADH  (cytosol)
   Genes: ((g.1841.peg.788 or g.1841.peg.3021)) or ((g.1841.peg.788 or g.1841.peg.3021))

98. fatty-acid--CoA ligase (tetradecanoate)
   ATP + CoA + tetradecanoate (n-C14:0) <=> AMP + Diphosphate + Tetradecanoyl-CoA (n-C14:0CoA)  (cytosol)
   Genes: g.1841.peg.1202 or g.1841.peg.1969 or g.1841.peg.1770 or g.1841.peg.4192

99. fatty-acid--CoA ligase (hexadecanoate), EC 6.2.1.3
   ATP + CoA + Hexadecanoate (n-C16:0) <=> AMP + Palmitoyl-CoA (n-C16:0CoA) + Diphosphate  (cytosol)
   Genes: g.1841.peg.1969 or g.1841.peg.1202 or g.1841.peg.1770 or g.1841.peg.4192

100. Fatty-Acid- Coenzyme A Ligase (Hexadecenoate)
   ATP + CoA + Hexadecenoate (n-C16:1) <=> AMP + Hexadecenoyl-CoA (n-C16:1CoA) + Diphosphate  (cytosol)
   Genes: g.1841.peg.4192 or g.1841.peg.1770 or g.1841.peg.1202 or g.1841.peg.1969

101. fatty-acid--CoA ligase (octadecanoate), EC 6.2.1.3
   ATP + CoA + octadecanoate (n-C18:0) <=> AMP + Diphosphate + Stearoyl-CoA (n-C18:0CoA)  (cytosol)
   Genes: g.1841.peg.1202 or g.1841.peg.1969 or g.1841.peg.1770 or g.1841.peg.4192

102. fatty-acid--CoA ligase (octadecenoate)
   ATP + CoA + octadecenoate (n-C18:1) <=> AMP + Octadecenoyl-CoA (n-C18:1CoA) + Diphosphate  (cytosol)
   Genes: g.1841.peg.4192 or g.1841.peg.1770 or g.1841.peg.1202 or g.1841.peg.1969

103. fatty-acid--CoA ligase (ANTEISO15)
   ATP + CoA + Fatty acid (Anteiso-C15:0) <=> fa4coa,Anteiso-C15:0 CoA Anteisopentadecanoyl-CoA + AMP + Diphosphate  (cytosol)
   Genes: g.1841.peg.4192 or g.1841.peg.1202 or g.1841.peg.1969 or g.1841.peg.1770

104. fatty-acid--CoA ligase (ANTEISO17)
   ATP + CoA + Fatty acid (Anteiso-C17:0) <=> fa12coa,Anteiso-C17:0 CoA Anteisoheptadecanoyl-CoA + AMP + Diphosphate  (cytosol)
   Genes: g.1841.peg.4192 or g.1841.peg.1969 or g.1841.peg.1202 or g.1841.peg.1770

105. fatty-acid--CoA ligase (ISO14)
   ATP + CoA + Fatty acid (Iso-C14:0) <=> AMP + fa1coa,Iso-C14:0 CoA Isotetradecanoyl-CoA + Diphosphate  (cytosol)
   Genes: g.1841.peg.4192 or g.1841.peg.1202 or g.1841.peg.1969 or g.1841.peg.1770

106. fatty-acid--CoA ligase (ISO15)
   ATP + CoA + Fatty acid (Iso-C15:0) <=> AMP + fa3coa,Iso-C15:0 CoA Isopentadecanoyl-CoA + Diphosphate  (cytosol)
   Genes: g.1841.peg.4192 or g.1841.peg.1770 or g.1841.peg.1202 or g.1841.peg.1969

107. fatty-acid--CoA ligase (ISO16)
   ATP + CoA + Fatty acid (iso-C16:0) <=> AMP + fa6coa,Iso-C16:0 CoA Isohexadecanoyl-CoA + Diphosphate  (cytosol)
   Genes: g.1841.peg.1202 or g.1841.peg.1969 or g.1841.peg.1770 or g.1841.peg.4192

108. fatty-acid--CoA ligase (ISO17)
   ATP + CoA + Fatty acid (Iso-C17:0) <=> AMP + fa11coa, Iso-C17:0 CoA Isoheptadecanoyl-CoA + Diphosphate  (cytosol)
   Genes: g.1841.peg.4192 or g.1841.peg.1770 or g.1841.peg.1969 or g.1841.peg.1202

109. 3-hydroxyacyl-CoA dehydrogenase (acetoacetyl-CoA), EC 1.1.1.35
   Acetoacetyl-CoA + H+ + NADH <=> (S)-3-hydroxybutanoyl-CoA(4-) + NAD+  (cytosol)
   Genes: ((g.1841.peg.788 or g.1841.peg.3021)) or ((g.1841.peg.3021 or g.1841.peg.788))

110. 3-hydroxyacyl-CoA dehydrogenase (3-oxohexanoyl-CoA), EC 1.1.1.211, 1.1.1.35
   3-Oxohexanoyl-CoA + H+ + NADH <=> (S)-3-Hydroxyhexanoyl-CoA + NAD+  (cytosol)
   Genes: ((g.1841.peg.3021 or g.1841.peg.788)) or ((g.1841.peg.788 or g.1841.peg.3021))

111. 3-hydroxyacyl-CoA dehydrogenase (3-oxooctanoyl-CoA), EC 1.1.1.211, 1.1.1.35
   3-Oxooctanoyl-CoA + H+ + NADH <=> (S)-3-Hydroxyoctanoyl-CoA + NAD+  (cytosol)
   Genes: ((g.1841.peg.788 or g.1841.peg.3021)) or ((g.1841.peg.3021 or g.1841.peg.788))

112. 3-hydroxyacyl-CoA dehydratase (3-hydroxyoctanoyl-CoA), EC 4.2.1.17, 4.2.1.74
   (S)-3-Hydroxyoctanoyl-CoA <=> H2O + trans-Oct-2-enoyl-CoA  (cytosol)
   Genes: g.1841.peg.3021 or g.1841.peg.788

113. acyl-CoA dehydrogenase (octanoyl-CoA), reversed
   H+ + NADH + trans-Oct-2-enoyl-CoA => NAD+ + Octanoyl-CoA (n-C8:0CoA)  (cytosol)
   Genes: g.1841.peg.2640

114. 3-hydroxyacyl-CoA dehydrogenase (3-oxodecanoyl-CoA), EC 1.1.1.211, 1.1.1.35
   3-Oxodecanoyl-CoA + H+ + NADH <=> (S)-3-Hydroxydecanoyl-CoA + NAD+  (cytosol)
   Genes: ((g.1841.peg.788 or g.1841.peg.3021)) or ((g.1841.peg.3021 or g.1841.peg.788))

115. 3-hydroxyacyl-CoA dehydratase (3-hydroxydecanoyl-CoA), EC 4.2.1.17, 4.2.1.74
   (S)-3-Hydroxydecanoyl-CoA <=> trans-Dec-2-enoyl-CoA + H2O  (cytosol)
   Genes: g.1841.peg.3021 or g.1841.peg.788

116. acyl-CoA dehydrogenase (decanoyl-CoA), reversed
   trans-Dec-2-enoyl-CoA + H+ + NADH => Decanoyl-CoA (n-C10:0CoA) + NAD+  (cytosol)
   Genes: g.1841.peg.2640

117. 3-hydroxyacyl-CoA dehydrogenase (3-oxododecanoyl-CoA), EC 1.1.1.211, 1.1.1.35
   3-Oxododecanoyl-CoA + H+ + NADH <=> (S)-3-Hydroxydodecanoyl-CoA + NAD+  (cytosol)
   Genes: ((g.1841.peg.788 or g.1841.peg.3021)) or ((g.1841.peg.3021 or g.1841.peg.788))

118. 3-hydroxyacyl-CoA dehydratase (3-hydroxydodecanoyl-CoA), EC 4.2.1.17, 4.2.1.74
   (S)-3-Hydroxydodecanoyl-CoA <=> trans-Dodec-2-enoyl-CoA + H2O  (cytosol)
   Genes: g.1841.peg.788 or g.1841.peg.3021

119. acyl-CoA dehydrogenase (dodecanoyl-CoA), reversed
   trans-Dodec-2-enoyl-CoA + H+ + NADH => Dodecanoyl-CoA (n-C12:0CoA) + NAD+  (cytosol)
   Genes: g.1841.peg.2640

120. 3-hydroxyacyl-CoA dehydrogenase (3-oxotetradecanoyl-CoA), EC 1.1.1.211, 1.1.1.35
   3-Oxotetradecanoyl-CoA + H+ + NADH <=> (S)-3-Hydroxytetradecanoyl-CoA + NAD+  (cytosol)
   Genes: ((g.1841.peg.3021 or g.1841.peg.788)) or ((g.1841.peg.788 or g.1841.peg.3021))

121. 3-hydroxyacyl-CoA dehydratase (3-hydroxytetradecanoyl-CoA), EC 4.2.1.17, 4.2.1.74
   (S)-3-Hydroxytetradecanoyl-CoA <=> H2O + trans-Tetradec-2-enoyl-CoA  (cytosol)
   Genes: g.1841.peg.3021 or g.1841.peg.788

122. acyl-CoA dehydrogenase (tetradecanoyl-CoA), reversed
   H+ + NADH + trans-Tetradec-2-enoyl-CoA => NAD+ + Tetradecanoyl-CoA (n-C14:0CoA)  (cytosol)
   Genes: g.1841.peg.2640

123. 3-hydroxyacyl-CoA dehydrogenase (3-oxohexadecanoyl-CoA), EC 1.1.1.211, 1.1.1.35
   3-oxopalmitoyl-CoA(4-) + H+ + NADH <=> (S)-3-Hydroxyhexadecanoyl-CoA + NAD+  (cytosol)
   Genes: ((g.1841.peg.788 or g.1841.peg.3021)) or ((g.1841.peg.3021 or g.1841.peg.788))

124. 3-hydroxyacyl-CoA dehydratase (3-hydroxyhexadecanoyl-CoA), EC 4.2.1.17, 4.2.1.74
   (S)-3-Hydroxyhexadecanoyl-CoA <=> H2O + trans-Hexadec-2-enoyl-CoA  (cytosol)
   Genes: g.1841.peg.3021 or g.1841.peg.788

125. acyl-CoA dehydrogenase (hexadecanoyl-CoA), irreversible
   H+ + trans-Hexadec-2-enoyl-CoA + NADH => NAD+ + Palmitoyl-CoA (n-C16:0CoA)  (cytosol)
   Genes: g.1841.peg.2640

126. 3-hydroxyadipyl-CoA dehydrogenase (NADH), EC 1.1.1.157, 1.1.1.35
   (3S)-3-Hydroxyadipyl-CoA + NAD+ => H+ + NADH + 3-Oxoadipyl-CoA  (cytosol)
   Genes: ((g.1841.peg.788 or g.1841.peg.3021)) or ((g.1841.peg.3021 or g.1841.peg.788))

127. beta-ketoacyl-ACP synthase, EC 2.3.1.-, 2.3.1.179, 2.3.1.180
   Acetyl-ACP + H+ + Malonyl-[acyl-carrier protein] => acyl carrier protein + Acetoacetyl-ACP + CO2  (cytosol)
   Genes: ((g.1841.peg.1408) and (g.1841.peg.1949)) or ((g.1841.peg.91))

128. 3-oxoacyl-[acyl-carrier-protein] reductase (n-C4:0), EC 1.1.1.100
   Acetoacetyl-ACP + H+ + NADPH <=> (3R)-3-Hydroxyacyl-[acyl-carrier protein] + NADP+  (cytosol)
   Genes: g.1841.peg.3443 or g.1841.peg.2209 or g.1841.peg.1912 or g.1841.peg.1678

129. 3-hydroxyacyl-[acyl-carrier-protein] dehydratase (n-C4:0), EC 4.2.1.58
   (3R)-3-Hydroxyacyl-[acyl-carrier protein] => But-2-enoyl-[acyl-carrier protein] + H2O  (cytosol)
   Genes: g.1841.peg.2441

130. enoyl-[acyl-carrier-protein] reductase (NADH) (n-C4:0), EC 2.3.1.-
   But-2-enoyl-[acyl-carrier protein] + H+ + NADH => Butyryl-ACP (n-C4:0ACP) + NAD+  (cytosol)
   Genes: g.1841.peg.1534

131. 3-oxoacyl-[acyl-carrier-protein] synthase (n-C6:0), EC 2.3.1.86
   Butyryl-ACP (n-C4:0ACP) + H+ + Malonyl-[acyl-carrier protein] => 3-Oxohexanoyl-[acyl-carrier protein] + acyl carrier protein + CO2  (cytosol)
   Genes: ((g.1841.peg.1408) and (g.1841.peg.1949)) or ((g.1841.peg.91))

132. 3-oxoacyl-[acyl-carrier-protein] reductase (n-C6:0), EC 1.1.1.100, 2.3.1.-, 2.3.1.85
   3-Oxohexanoyl-[acyl-carrier protein] + H+ + NADPH <=> (R)-3-Hydroxyhexanoyl-[acyl-carrier protein] + NADP+  (cytosol)
   Genes: g.1841.peg.3443 or g.1841.peg.2209 or g.1841.peg.1912 or g.1841.peg.1678

133. 3-hydroxyacyl-[acyl-carrier-protein] dehydratase (n-C6:0), EC 2.3.1.-, 2.3.1.85, 2.3.1.86
   (R)-3-Hydroxyhexanoyl-[acyl-carrier protein] => H2O + trans-Hex-2-enoyl-[acyl-carrier protein]  (cytosol)
   Genes: g.1841.peg.2441

134. enoyl-[acyl-carrier-protein] reductase (NADH) (n-C6:0), EC 2.3.1.-
   H+ + NADH + trans-Hex-2-enoyl-[acyl-carrier protein] => Hexanoyl-ACP (n-C6:0ACP) + NAD+  (cytosol)
   Genes: g.1841.peg.1534

135. 3-oxoacyl-[acyl-carrier-protein] synthase (n-C8:0), EC 2.3.1.86
   H+ + Hexanoyl-ACP (n-C6:0ACP) + Malonyl-[acyl-carrier protein] => 3-Oxooctanoyl-[acyl-carrier protein] + acyl carrier protein + CO2  (cytosol)
   Genes: ((g.1841.peg.1408) and (g.1841.peg.1949)) or ((g.1841.peg.91))

136. 3-oxoacyl-[acyl-carrier-protein] reductase (n-C8:0), EC 1.1.1.100, 2.3.1.-, 2.3.1.85
   3-Oxooctanoyl-[acyl-carrier protein] + H+ + NADPH <=> (R)-3-Hydroxyoctanoyl-[acyl-carrier protein] + NADP+  (cytosol)
   Genes: g.1841.peg.1678 or g.1841.peg.1912 or g.1841.peg.2209 or g.1841.peg.3443

137. 3-hydroxyacyl-[acyl-carrier-protein] dehydratase (n-C8:0), EC 2.3.1.-, 2.3.1.85, 2.3.1.86
   (R)-3-Hydroxyoctanoyl-[acyl-carrier protein] => H2O + trans-Oct-2-enoyl-[acyl-carrier protein]  (cytosol)
   Genes: g.1841.peg.2441

138. enoyl-[acyl-carrier-protein] reductase (NADH) (n-C8:0), EC 2.3.1.-
   H+ + NADH + trans-Oct-2-enoyl-[acyl-carrier protein] => NAD+ + Octanoyl-ACP (n-C8:0ACP)  (cytosol)
   Genes: g.1841.peg.1534

139. 3-oxoacyl-[acyl-carrier-protein] synthase (n-C10:0), EC 2.3.1.86
   H+ + Malonyl-[acyl-carrier protein] + Octanoyl-ACP (n-C8:0ACP) => 3-Oxodecanoyl-[acyl-carrier protein] + acyl carrier protein + CO2  (cytosol)
   Genes: ((g.1841.peg.1949) and (g.1841.peg.1408)) or ((g.1841.peg.91))

140. 3-oxoacyl-[acyl-carrier-protein] reductase (n-C10:0), EC 1.1.1.100, 2.3.1.-, 2.3.1.85
   3-Oxodecanoyl-[acyl-carrier protein] + H+ + NADPH <=> (R)-3-Hydroxydecanoyl-[acyl-carrier protein] + NADP+  (cytosol)
   Genes: g.1841.peg.3443 or g.1841.peg.2209 or g.1841.peg.1912 or g.1841.peg.1678

141. 3-hydroxyacyl-[acyl-carrier-protein] dehydratase (n-C10:0), EC 2.3.1.-, 2.3.1.85, 2.3.1.86
   (R)-3-Hydroxydecanoyl-[acyl-carrier protein] => H2O + trans-Dec-2-enoyl-[acyl-carrier protein]  (cytosol)
   Genes: ((g.1841.peg.2441)) or ((g.1841.peg.2441))

142. enoyl-[acyl-carrier-protein] reductase (NADH) (n-C10:0), EC 2.3.1.-
   H+ + NADH + trans-Dec-2-enoyl-[acyl-carrier protein] => Decanoyl-ACP (n-C10:0ACP) + NAD+  (cytosol)
   Genes: g.1841.peg.1534

143. 3-oxoacyl-[acyl-carrier-protein] synthase (n-C12:0), EC 2.3.1.86
   Decanoyl-ACP (n-C10:0ACP) + H+ + Malonyl-[acyl-carrier protein] => 3-Oxododecanoyl-[acyl-carrier protein] + acyl carrier protein + CO2  (cytosol)
   Genes: ((g.1841.peg.1949) and (g.1841.peg.1408)) or ((g.1841.peg.91))

144. 3-oxoacyl-[acyl-carrier-protein] reductase (n-C12:0), EC 1.1.1.100, 2.3.1.-, 2.3.1.85
   3-Oxododecanoyl-[acyl-carrier protein] + H+ + NADPH <=> (R)-3-Hydroxydodecanoyl-[acyl-carrier protein] + NADP+  (cytosol)
   Genes: g.1841.peg.3443 or g.1841.peg.1678 or g.1841.peg.2209 or g.1841.peg.1912

145. 3-hydroxyacyl-[acyl-carrier-protein] dehydratase (n-C12:0), EC 2.3.1.-, 2.3.1.85, 2.3.1.86
   (R)-3-Hydroxydodecanoyl-[acyl-carrier protein] => H2O + trans-Dodec-2-enoyl-[acyl-carrier protein]  (cytosol)
   Genes: ((g.1841.peg.2441)) or ((g.1841.peg.2441))

146. enoyl-[acyl-carrier-protein] reductase (NADH) (n-C12:0), EC 2.3.1.-
   H+ + NADH + trans-Dodec-2-enoyl-[acyl-carrier protein] => Dodecanoyl-ACP (n-C12:0ACP) + NAD+  (cytosol)
   Genes: g.1841.peg.1534